AGORA2 Streptococcus pneumoniae GA47210: CoA synthesis
Organism: Streptococcus pneumoniae GA47210
9 reactions and 9 genes.

1. acyl-carrier protein synthase (ACPS1), EC 2.7.8.7
   apoprotein + Coenzyme A => acyl carrier protein + proton + adenosine 3,5-bismonophosphate(4-)  (cytosol)
   Genes: CN24_RS11080
   MetaNetX MNXR81542

2. 2 dehydropantoate 2 reductase (DPRr), EC 1.1.1.169
   2-Dehydropantoate + proton + Nicotinamide adenine dinucleotide phosphate - reduced <=> Nicotinamide adenine dinucleotide phosphate + (R)-Pantoate  (cytosol)
   Genes: CN24_RS05200
   MetaNetX MNXR1788

3. Pantothenate Kinase (PNTK), EC 2.7.1.33
   ATP + (R)-Pantothenate => D-4-Phosphopantothenate + ADP + proton  (cytosol)
   Genes: 760830.3.801_7.peg
   Rhea 16376; KEGG R03018; MetaNetX MNXR103050

4. Phosphopantothenate-Cysteine Ligase (PPNCL3), EC 6.3.2.-, 6.3.2.5
   D-4-Phosphopantothenate + ATP + L-cysteine => N-((R)-4-Phosphopantothenoyl)-L-cysteine + AMP + proton + Diphosphate  (cytosol)
   Genes: CN24_RS08965
   Rhea 25159; KEGG R04230; MetaNetX MNXR103120

5. Phosphopantothenoylcysteine Decarboxylase (PPCDC), EC 4.1.1.36
   N-((R)-4-Phosphopantothenoyl)-L-cysteine + proton => Carbon dioxide + Pantetheine 4-phosphate  (cytosol)
   Genes: 760830.3.1204.peg
   Rhea 16796; KEGG R03269; MetaNetX MNXR103098

6. Phosphopantetheine Adenylyltransferase (Ec 2.7.7.3) (PTPAT)
   ATP + proton + Pantetheine 4-phosphate => Dephospho-CoA + Diphosphate  (cytosol)
   Genes: 760830.3.1902_15.peg or 760830.3.1903_15.peg
   MetaNetX MNXR4514

7. Dephospho Coenzyme A Kinase (DPCOAK), EC 2.7.1.24
   ATP + Dephospho-CoA => ADP + Coenzyme A + proton  (cytosol)
   Genes: 760830.3.929_12.peg
   Rhea 18248; KEGG R00130; MetaNetX MNXR97762

8. ATP:Pantothenate 4-Phosphotransferase (r0578), EC 2.7.1.33
   ATP + pantetheine <=> ADP + proton + Pantetheine 4-phosphate  (cytosol)
   Genes: 760830.3.801_7.peg
   MetaNetX MNXR5843

9. (R)-4-Phosphopantothenate:L-Cysteine Ligase Ec:6.3.2.5 (r0671)
   D-4-Phosphopantothenate + CTP + L-cysteine => N-((R)-4-Phosphopantothenoyl)-L-cysteine + CMP + proton + Diphosphate  (cytosol)
   Genes: 760830.3.1203.peg
   MetaNetX MNXR4400

Genes: CN24_RS11080, 760830.3.929_12.peg, CN24_RS05200, 760830.3.801_7.peg, 760830.3.1204.peg, CN24_RS08965, 760830.3.1902_15.peg, 760830.3.1903_15.peg, 760830.3.1203.peg